W293_S158.asm1 (Gibbons-Lab/2023_cdiff_venturelli): Tyrosine, Tryptophan, and Phenylalanine Metabolism
Organism: an organism or community that the file does not name
12 reactions and 18 genes.
The model file names no subsystems; reactions are grouped by the subsystem or pathway that their identifiers have in BiGG, VMH, KEGG or MetaCyc, so a group may be only a fragment of its pathway.

- D-Erythrose 4-phosphate + H2O + Phosphoenolpyruvate => 2-Dehydro-3-deoxy-D-arabino-heptonate 7-phosphate + Phosphate in the cytosol. 3-deoxy-D-arabino-heptulosonate 7-phosphate synthetase (EC 2.5.1.54), encoded by W293_S158_k141_80_218 or W293_S158_k141_81_22.
- 2-Dehydro-3-deoxy-D-arabino-heptonate 7-phosphate => 3-Dehydroquinate + Phosphate in the cytosol. 3-dehydroquinate synthase (EC 4.2.3.4), encoded by W293_S158_k141_80_217.
- 3-Dehydroquinate => 3-Dehydroshikimate + H2O in the cytosol. 3-dehydroquinate dehydratase, irreversible (EC 4.2.1.10), encoded by W293_S158_k141_64_52 or W293_S158_k141_74_143 or W293_S158_k141_80_64.
- 3-Dehydroshikimate + H+ + NADPH <=> NADP+ + Shikimate in the cytosol. Shikimate dehydrogenase (EC 1.1.1.25, 1.1.1.282), encoded by W293_S158_k141_55_414 or W293_S158_k141_80_213.
- ATP + Shikimate => ADP + H+ + Shikimate 5-phosphate in the cytosol. Shikimate kinase (EC 2.7.1.71), encoded by W293_S158_k141_80_212.
- Phosphoenolpyruvate + Shikimate 5-phosphate <=> 5-O-(1-Carboxyvinyl)-3-phosphoshikimate + Phosphate in the cytosol. 3-phosphoshikimate 1-carboxyvinyltransferase (EC 2.5.1.19), encoded by W293_S158_k141_80_216.
- 5-O-(1-Carboxyvinyl)-3-phosphoshikimate => Chorismate + Phosphate in the cytosol. Chorismate synthase (EC 4.2.3.5), encoded by W293_S158_k141_80_215.
- Chorismate => Prephenate in the cytosol. Chorismate mutase (EC 5.4.99.5), encoded by W293_S158_k141_80_214.
- NAD+ + Prephenate => 3-(4-Hydroxyphenyl)pyruvate + CO2 + NADH in the cytosol. Prephenate dehydrogenase (EC 1.3.1.12), encoded by W293_S158_k141_80_211.
- 2-Oxoglutarate + L-Tyrosine <=> 3-(4-Hydroxyphenyl)pyruvate + L-Glutamate in the cytosol. Tyrosine transaminase (EC 2.6.1.1, 2.6.1.5, 2.6.1.57, 2.6.1.9), encoded by W293_S158_k141_14_87 or W293_S158_k141_18_13 or W293_S158_k141_43_1 or W293_S158_k141_74_126 or W293_S158_k141_81_143.
- 2-Oxoglutarate + L-Phenylalanine <=> L-Glutamate + Phenylpyruvate in the cytosol. Phenylalanine transaminase (EC 2.6.1.1, 2.6.1.5, 2.6.1.57, 2.6.1.9), encoded by W293_S158_k141_14_87 or W293_S158_k141_18_13 or W293_S158_k141_43_1 or W293_S158_k141_74_126 or W293_S158_k141_81_143.
- H+ + Prephenate => CO2 + H2O + Phenylpyruvate in the cytosol. Prephenate dehydratase (EC 4.2.1.51, 4.2.1.91), encoded by W293_S158_k141_80_214.